biotin biosynthesis I in an organism or community that the file does not name
Subsystem of gapfilled_cpd00264_c0 (C-CoMP-STC/GEM-mit1002), a genome-scale metabolic model of an organism or community that the file does not name. It holds 10 reactions and 7 genes.
The model file names no subsystems; reactions are grouped by the subsystem or pathway that their identifiers have in BiGG, VMH, KEGG or MetaCyc, so a group may be only a fragment of its pathway.

1. rxn41452_c0, EC 2.1.1.197
   S-Adenosyl-L-methionine + Malonyl-acyl-carrierprotein- <=> S-Adenosyl-homocysteine + Malonyl-acp-methyl-ester  (cytosol)
   Genes: 1337

2. 3-oxo-glutaryl-[acp] methyl ester synthase
   Malonyl-acyl-carrierprotein- + Malonyl-acp-methyl-ester <=> CO2 + ACP + 3-Ketoglutaryl-ACP-methyl-ester  (cytosol)
   Genes: 2453 or 1666

3. 3-oxo-glutaryl-[acp] methyl ester reductase, EC 1.1.1.100
   NADPH + H+ + 3-Ketoglutaryl-ACP-methyl-ester <=> NADP + 3-Hydroxyglutaryl-ACP-methyl-ester  (cytosol)
   Genes: 1664

4. RXN-11477, EC 4.2.1.59
   3-Hydroxyglutaryl-ACP-methyl-ester => H2O + Enoylglutaryl-ACP-methyl-esters  (cytosol)
   Genes: 988

5. RXN-11478, EC 1.3.1.10
   NADPH + H+ + Enoylglutaryl-ACP-methyl-esters <=> NADP + Glutaryl-ACP-methyl-esters  (cytosol)
   Genes: 3377

6. RXN-11479, EC 2.3.1.41
   Malonyl-acyl-carrierprotein- + Glutaryl-ACP-methyl-esters => CO2 + ACP + 3-Ketopimeloyl-ACP-methyl-esters  (cytosol)
   Genes: 2453

7. 3-oxo-pimeloyl-[acp] methyl ester reductase, EC 1.1.1.100
   NADPH + H+ + 3-Ketopimeloyl-ACP-methyl-esters <=> NADP + 3-hydroxypimeloyl-ACP-methyl-esters  (cytosol)
   Genes: 1664

8. RXN-11481, EC 4.2.1.59
   3-hydroxypimeloyl-ACP-methyl-esters => H2O + Enoylpimeloyl-ACP-methyl-esters  (cytosol)
   Genes: 988

9. RXN-11482, EC 1.3.1.10
   NADPH + H+ + Enoylpimeloyl-ACP-methyl-esters <=> NADP + O-[S-(6-methoxycarbonylhexanoyl)pantetheine-4'-phosphoryl]-L-serine(1-) residue  (cytosol)
   Genes: 3377

10. biotin synthase, EC 2.8.1.6
   2 S-Adenosyl-L-methionine + L-Cysteine + Dethiobiotin => L-Alanine + 2 L-Methionine + BIOT + 2 5'-Deoxyadenosine  (cytosol)
   Genes: 1335

Genes: 1664, 3377, 988, 2453, 1666, 1337, 1335